A KEGG organism pathway
Organism: Oenococcus alcoholitolerans (Prokaryotes > Bacteria > Bacilli > Oenococcus)
Genes are placed on KEGG's reference pathway by orthology. The organism may not use every step.
Only part of this genome's gene assignments is listed here.

Reaction sequence 1 (genes listed for only part of it):
1) beta-D-Glucose 6-phosphate <=> D-Glucono-1,5-lactone 6-phosphate. beta-D-Glucose 6-phosphate + NADP+ <=> D-Glucono-1,5-lactone 6-phosphate + NADPH + H+ (R02736, EC 1.1.1.363, 1.1.1.49). Catalysed by glucose-6-phosphate 1-dehydrogenase: zwf (ACKP2L_08410). Alternatively: beta-D-Glucose 6-phosphate + NAD+ <=> D-Glucono-1,5-lactone 6-phosphate + NADH + H+ (R10907, EC 1.1.1.363). Catalysed by glucose-6-phosphate 1-dehydrogenase: zwf.
2) D-Glucono-1,5-lactone 6-phosphate <=> 6-Phospho-D-gluconate. Reaction R02035.
3) 6-Phospho-D-gluconate <=> D-Ribulose 5-phosphate. 6-Phospho-D-gluconate + NADP+ <=> D-Ribulose 5-phosphate + CO2 + NADPH + H+ (R01528, EC 1.1.1.44). Catalysed by 6-phosphogluconate dehydrogenase: gndA (ACKP2L_04895), gnd (ACKP2L_07255). Alternatively: 6-Phospho-D-gluconate + NAD+ <=> D-Ribulose 5-phosphate + CO2 + NADH + H+ (R10221, EC 1.1.1.343). Catalysed by 6-phosphogluconate dehydrogenase: gndA, gnd.

Further reactions:
  Acetyl-[acyl-carrier protein] + Malonyl-[acyl-carrier protein] <=> Acetoacetyl-[acp]. Acetyl-[acyl-carrier protein] + Malonyl-[acyl-carrier protein] <=> Acetoacetyl-[acp] + CO2 + Acyl-carrier protein (R04355, EC 2.3.1.179). Catalysed by 3-oxoacyl-[acyl-carrier-protein] synthase II: fabF (ACKP2L_07520).
  Butyryl-[acp] + Malonyl-[acyl-carrier protein] <=> 3-Oxohexanoyl-[acp]. Butyryl-[acp] + Malonyl-[acyl-carrier protein] <=> 3-Oxohexanoyl-[acp] + CO2 + Acyl-carrier protein (R04952, EC 2.3.1.179). Catalysed by 3-oxoacyl-[acyl-carrier-protein] synthase II: fabF.
  Hexanoyl-[acp] + Malonyl-[acyl-carrier protein] <=> 3-Oxooctanoyl-[acp]. Hexanoyl-[acp] + Malonyl-[acyl-carrier protein] <=> 3-Oxooctanoyl-[acp] + CO2 + Acyl-carrier protein (R04957, EC 2.3.1.179). Catalysed by 3-oxoacyl-[acyl-carrier-protein] synthase II: fabF.
  Octanoyl-[acp] + Malonyl-[acyl-carrier protein] <=> 3-Oxodecanoyl-[acp]. Octanoyl-[acp] + Malonyl-[acyl-carrier protein] <=> 3-Oxodecanoyl-[acp] + CO2 + Acyl-carrier protein (R04960, EC 2.3.1.179). Catalysed by 3-oxoacyl-[acyl-carrier-protein] synthase II: fabF.
  Decanoyl-[acp] + Malonyl-[acyl-carrier protein] <=> 3-Oxododecanoyl-[acp]. Decanoyl-[acp] + Malonyl-[acyl-carrier protein] <=> 3-Oxododecanoyl-[acp] + CO2 + Acyl-carrier protein (R04963, EC 2.3.1.179). Catalysed by 3-oxoacyl-[acyl-carrier-protein] synthase II: fabF.
  Dodecanoyl-[acyl-carrier protein] + Malonyl-[acyl-carrier protein] <=> 3-Oxotetradecanoyl-[acp]. Dodecanoyl-[acyl-carrier protein] + Malonyl-[acyl-carrier protein] <=> 3-Oxotetradecanoyl-[acp] + CO2 + Acyl-carrier protein (R04726, EC 2.3.1.179). Catalysed by 3-oxoacyl-[acyl-carrier-protein] synthase II: fabF.
  Tetradecanoyl-[acp] + Malonyl-[acyl-carrier protein] <=> 3-Oxohexadecanoyl-[acp]. Tetradecanoyl-[acp] + Malonyl-[acyl-carrier protein] <=> 3-Oxohexadecanoyl-[acp] + CO2 + Acyl-carrier protein (R04968, EC 2.3.1.179). Catalysed by 3-oxoacyl-[acyl-carrier-protein] synthase II: fabF.
  Acetaldehyde <=> Acetyl-CoA. Acetaldehyde + CoA + NAD+ <=> Acetyl-CoA + NADH + H+ (R00228, EC 1.2.1.10). Catalysed by acetaldehyde dehydrogenase / alcohol dehydrogenase: adhE (ACKP2L_03315).
  3-Phospho-D-glyceroyl phosphate <=> D-Glyceraldehyde 3-phosphate. D-Glyceraldehyde 3-phosphate + Orthophosphate + NAD+ <=> 3-Phospho-D-glyceroyl phosphate + NADH + H+ (R01061, EC 1.2.1.12). Catalysed by glyceraldehyde 3-phosphate dehydrogenase (phosphorylating): gap (ACKP2L_01965).
  D-Glyceraldehyde 3-phosphate <=> Glycerone phosphate (R01015, EC 5.3.1.1). Catalysed by triosephosphate isomerase (TIM): tpiA (ACKP2L_07800).
  L-Methionine <=> S-Adenosyl-L-methionine. Orthophosphate + Diphosphate + S-Adenosyl-L-methionine <=> ATP + L-Methionine + H2O (R00177, EC 2.5.1.6). Catalysed by S-adenosylmethionine synthetase: metK (ACKP2L_05545).
  1-(5'-Phosphoribosyl)-5-amino-4-(N-succinocarboxamide)-imidazole <=> 1-(5'-Phosphoribosyl)-5-amino-4-imidazolecarboxamide. 1-(5'-Phosphoribosyl)-5-amino-4-(N-succinocarboxamide)-imidazole <=> Fumarate + 1-(5'-Phosphoribosyl)-5-amino-4-imidazolecarboxamide (R04559, EC 4.3.2.2). Catalysed by adenylosuccinate lyase: purB (ACKP2L_03995).
  (R)-Mevalonate <=> (R)-5-Phosphomevalonate. ATP + (R)-Mevalonate <=> ADP + (R)-5-Phosphomevalonate (R02245, EC 2.7.1.36). Catalysed by mevalonate kinase: mvk (ACKP2L_04090).
  Phosphoenolpyruvate <=> Pyruvate. ATP + Pyruvate <=> ADP + Phosphoenolpyruvate (R00200, EC 2.7.1.40). Catalysed by pyruvate kinase: pyk (ACKP2L_04410).
  L-Glutamate <=> L-Glutamyl-tRNA(Glu). tRNA(Glu) + L-Glutamate + ATP <=> L-Glutamyl-tRNA(Glu) + Diphosphate + AMP (R05578, EC 6.1.1.24). Catalysed by nondiscriminating glutamyl-tRNA synthetase: gltX (ACKP2L_01460).
  Malonyl-[acp] methyl ester <=> 3-Ketoglutaryl-[acp] methyl ester. Malonyl-[acp] methyl ester + Malonyl-[acyl-carrier protein] <=> 3-Ketoglutaryl-[acp] methyl ester + CO2 + Acyl-carrier protein (R10115, EC 2.3.1.179). Catalysed by 3-oxoacyl-[acyl-carrier-protein] synthase II: fabF.
  Glutaryl-[acp] methyl ester <=> 3-Ketopimeloyl-[acp] methyl ester. Glutaryl-[acp] methyl ester + Malonyl-[acyl-carrier protein] <=> 3-Ketopimeloyl-[acp] methyl ester + CO2 + Acyl-carrier protein (R10119, EC 2.3.1.179). Catalysed by 3-oxoacyl-[acyl-carrier-protein] synthase II: fabF.
  (2S,4S)-4-Hydroxy-2,3,4,5-tetrahydrodipicolinate <=> 2,3,4,5-Tetrahydrodipicolinate. 2,3,4,5-Tetrahydrodipicolinate + NAD+ + H2O <=> (2S,4S)-4-Hydroxy-2,3,4,5-tetrahydrodipicolinate + NADH + H+ (R04198, EC 1.17.1.8). Catalysed by 4-hydroxy-tetrahydrodipicolinate reductase: dapB (ACKP2L_05785).
  (2S,4S)-4-Hydroxy-2,3,4,5-tetrahydrodipicolinate <=> 2,3,4,5-Tetrahydrodipicolinate. 2,3,4,5-Tetrahydrodipicolinate + NADP+ + H2O <=> (2S,4S)-4-Hydroxy-2,3,4,5-tetrahydrodipicolinate + NADPH + H+ (R04199, EC 1.17.1.8). Catalysed by 4-hydroxy-tetrahydrodipicolinate reductase: dapB.
  Ammonia <=> L-Glutamine. ATP + L-Glutamate + Ammonia <=> ADP + Orthophosphate + L-Glutamine (R00253, EC 6.3.1.2). Catalysed by glutamine synthetase: glnA (ACKP2L_04630).
  dTDP-glucose <=> dTDP-4-oxo-6-deoxy-D-glucose. dTDP-glucose <=> dTDP-4-oxo-6-deoxy-D-glucose + H2O (R06513, EC 4.2.1.46). Catalysed by dTDP-glucose 4,6-dehydratase: rfbB (ACKP2L_06775).
  N6-(1,2-Dicarboxyethyl)-AMP <=> AMP. N6-(1,2-Dicarboxyethyl)-AMP <=> Fumarate + AMP (R01083, EC 4.3.2.2). Catalysed by adenylosuccinate lyase: purB.
  Xanthosine 5'-phosphate <=> GMP. ATP + Xanthosine 5'-phosphate + Ammonia <=> AMP + Diphosphate + GMP (R01230, EC 6.3.5.2). Catalysed by GMP synthase (glutamine-hydrolysing): guaA (ACKP2L_04005).
  Xanthosine 5'-phosphate <=> GMP. ATP + Xanthosine 5'-phosphate + L-Glutamine + H2O <=> AMP + Diphosphate + GMP + L-Glutamate (R01231, EC 6.3.5.2). Catalysed by GMP synthase (glutamine-hydrolysing): guaA.
  UMP <=> UDP. ATP + UMP <=> ADP + UDP (R00158, EC 2.7.4.22). Catalysed by uridylate kinase: pyrH (ACKP2L_04530).
  UDP-alpha-D-galactose <=> UDP-glucose. UDP-glucose <=> UDP-alpha-D-galactose (R00291, EC 5.1.3.2). Catalysed by UDP-glucose 4-epimerase: galE (ACKP2L_06520).
  Malonyl-[acyl-carrier protein] + Hexadecanoyl-[acp] <=> 3-Oxostearoyl-[acp]. Hexadecanoyl-[acp] + Malonyl-[acyl-carrier protein] <=> 3-Oxostearoyl-[acp] + Acyl-carrier protein + CO2 (R07762, EC 2.3.1.179). Catalysed by 3-oxoacyl-[acyl-carrier-protein] synthase II: fabF.
  Glycolaldehyde <=> Glycolate. Glycolaldehyde + NAD+ + H2O <=> Glycolate + NADH + H+ (R01333, EC 1.2.1.21). Catalysed by lactaldehyde dehydrogenase / glycolaldehyde dehydrogenase: aldA (ACKP2L_08285).
  Methylglyoxal <=> Pyruvate. Methylglyoxal + NAD+ + H2O <=> Pyruvate + NADH + H+ (R00203, EC 1.2.1.22). Catalysed by lactaldehyde dehydrogenase / glycolaldehyde dehydrogenase: aldA.
  D-Alanine <=> O-D-Alanyl-poly(ribitol phosphate). ATP + D-Alanine + Poly(ribitol phosphate) <=> AMP + Diphosphate + O-D-Alanyl-poly(ribitol phosphate) (R02718, EC 6.1.1.13). Catalysed by D-alanine--poly(phosphoribitol) ligase subunit 1: dltA (ACKP2L_01380); D-alanine--poly(phosphoribitol) ligase subunit 2: dltC (ACKP2L_01390).
  Phosphoenolpyruvate <=> Pyruvate. Nucleoside triphosphate + Pyruvate <=> NDP + Phosphoenolpyruvate (R02320, EC 2.7.1.40). Catalysed by pyruvate kinase: pyk.
  GDP <=> GTP. GTP + Pyruvate <=> GDP + Phosphoenolpyruvate (R00430, EC 2.7.1.40). Catalysed by pyruvate kinase: pyk.
  Guanine <=> GMP. GMP + Diphosphate <=> Guanine + 5-Phospho-alpha-D-ribose 1-diphosphate (R01229, EC 2.4.2.8). Catalysed by hypoxanthine phosphoribosyltransferase: hpt (ACKP2L_04000), hpt (ACKP2L_08065).
  Xanthine <=> Xanthosine 5'-phosphate. Xanthosine 5'-phosphate + Diphosphate <=> Xanthine + 5-Phospho-alpha-D-ribose 1-diphosphate (R02142, EC 2.4.2.8). Catalysed by hypoxanthine phosphoribosyltransferase: hpt.
  dATP <=> dADP. dATP + Pyruvate <=> dADP + Phosphoenolpyruvate (R01138, EC 2.7.1.40). Catalysed by pyruvate kinase: pyk.
  Hypoxanthine <=> Adenine. Adenine + H2O <=> Hypoxanthine + Ammonia (R01244, EC 3.5.4.2). Catalysed by adenine deaminase: ade (ACKP2L_08320).
  IMP <=> Hypoxanthine. IMP + Diphosphate <=> Hypoxanthine + 5-Phospho-alpha-D-ribose 1-diphosphate (R01132, EC 2.4.2.8). Catalysed by hypoxanthine phosphoribosyltransferase: hpt.
  D-Fructose <=> D-Fructose 6-phosphate. ATP + D-Fructose <=> ADP + D-Fructose 6-phosphate (R00760, EC 2.7.1.4). Catalysed by fructokinase: scrK (ACKP2L_01155).
  CMP <=> Cytidine. ATP + Cytidine <=> ADP + CMP (R00513, EC 2.7.1.48). Catalysed by uridine kinase: udk (ACKP2L_04260).
  CMP <=> Cytidine. UTP + Cytidine <=> UDP + CMP (R00516). Catalysed by uridine kinase: udk.
  CMP <=> Cytidine. GTP + Cytidine <=> GDP + CMP (R00517, EC 2.7.1.48). Catalysed by uridine kinase: udk.
  CMP <=> Cytidine. dATP + Cytidine <=> dADP + CMP (R01548). Catalysed by uridine kinase: udk.
  CMP <=> Cytidine. dGTP + Cytidine <=> dGDP + CMP (R02091). Catalysed by uridine kinase: udk.
  CMP <=> Cytidine. dCTP + Cytidine <=> dCDP + CMP (R02371). Catalysed by uridine kinase: udk.
  CMP <=> Cytidine. dUTP + Cytidine <=> dUDP + CMP (R02372). Catalysed by uridine kinase: udk.
  UMP <=> Uracil. UMP + Diphosphate <=> Uracil + 5-Phospho-alpha-D-ribose 1-diphosphate (R00966, EC 2.4.2.9). Catalysed by uracil phosphoribosyltransferase: upp (ACKP2L_07450).
  UMP <=> Uridine. UTP + Uridine <=> UDP + UMP (R00967). Catalysed by uridine kinase: udk.
  UMP <=> Uridine. GTP + Uridine <=> GDP + UMP (R00968, EC 2.7.1.48). Catalysed by uridine kinase: udk.
  UMP <=> Uridine. ITP + Uridine <=> IDP + UMP (R00970). Catalysed by uridine kinase: udk.
  UMP <=> Uridine. dGTP + Uridine <=> dGDP + UMP (R01880). Catalysed by uridine kinase: udk.
  UMP <=> Uridine. dTTP + Uridine <=> dTDP + UMP (R02097). Catalysed by uridine kinase: udk.
  UMP <=> Uridine. dCTP + Uridine <=> dCDP + UMP (R02327). Catalysed by uridine kinase: udk.
  UMP <=> Uridine. dUTP + Uridine <=> dUDP + UMP (R02332). Catalysed by uridine kinase: udk.
  dGDP <=> dGTP. dGTP + Pyruvate <=> dGDP + Phosphoenolpyruvate (R01858, EC 2.7.1.40). Catalysed by pyruvate kinase: pyk.
  3,4-Dihydroxymandelaldehyde <=> 3,4-Dihydroxyphenylethyleneglycol. 3,4-Dihydroxyphenylethyleneglycol + NAD+ <=> 3,4-Dihydroxymandelaldehyde + NADH + H+ (R04880, EC 1.1.1.1). Catalysed by acetaldehyde dehydrogenase / alcohol dehydrogenase: adhE.
  Raffinose <=> Sucrose. Raffinose + H2O <=> D-Galactose + Sucrose (R01103, EC 3.2.1.22). Catalysed by alpha-galactosidase: ACKP2L_08295.
  Melibiose <=> D-Glucose. Melibiose + H2O <=> D-Galactose + D-Glucose (R01101, EC 3.2.1.22). Catalysed by alpha-galactosidase: ACKP2L_08295.
  D-Gal alpha 1->6D-Gal alpha 1->6D-Glucose <=> D-Galactose. D-Gal alpha 1->6D-Gal alpha 1->6D-Glucose + H2O <=> D-Galactose + Melibiose (R05549, EC 3.2.1.22). Catalysed by alpha-galactosidase: ACKP2L_08295.
  Raffinose <=> Stachyose. Stachyose + H2O <=> Raffinose + D-Galactose (R03634, EC 3.2.1.22). Catalysed by alpha-galactosidase: ACKP2L_08295.
  Lactosylceramide <=> Globotriaosylceramide. H2O + Globotriaosylceramide <=> D-Galactose + Lactosylceramide (R05961, EC 3.2.1.22). Catalysed by alpha-galactosidase: ACKP2L_08295.
  Ethanol <=> Acetaldehyde. Ethanol + NAD+ <=> Acetaldehyde + NADH + H+ (R00754, EC 1.1.1.1). Catalysed by acetaldehyde dehydrogenase / alcohol dehydrogenase: adhE.
  D-Ribose <=> D-Ribose 5-phosphate. ATP + D-Ribose <=> ADP + D-Ribose 5-phosphate (R01051, EC 2.7.1.15). Catalysed by ribokinase: rbsK (ACKP2L_08335).
  Butanal <=> Butanoyl-CoA. Butanal + CoA + NAD+ <=> Butanoyl-CoA + NADH + H+ (R01172, EC 1.2.1.10). Catalysed by acetaldehyde dehydrogenase / alcohol dehydrogenase: adhE.
  (S)-Lactaldehyde <=> (S)-Lactate. (S)-Lactaldehyde + NAD+ + H2O <=> (S)-Lactate + NADH + H+ (R01446, EC 1.2.1.22). Catalysed by lactaldehyde dehydrogenase / glycolaldehyde dehydrogenase: aldA.
  2-Deoxy-D-ribose 5-phosphate <=> Deoxyribose. 2-Deoxy-D-ribose 5-phosphate + ADP <=> Deoxyribose + ATP (R02750, EC 2.7.1.15). Catalysed by ribokinase: rbsK.
  Glutaminyl-tRNA <=> L-Glutamyl-tRNA(Gln). Glutaminyl-tRNA + L-Glutamate + Orthophosphate + ADP <=> L-Glutamyl-tRNA(Gln) + L-Glutamine + ATP + H2O (R03905, EC 6.3.5.7). Catalysed by aspartyl-tRNA(Asn)/glutamyl-tRNA(Gln) amidotransferase subunit B: gatB (ACKP2L_01205).
  L-Glutamyl-tRNA(Gln) <=> L-Glutamate. ATP + L-Glutamate + tRNA(Gln) <=> AMP + Diphosphate + L-Glutamyl-tRNA(Gln) (R03651, EC 6.1.1.24). Catalysed by nondiscriminating glutamyl-tRNA synthetase: gltX.
  alpha-D-Galactosyl-(1->4)-beta-D-galactosyl-(1->4)-beta-D-glucosyl-(1<->1)-ceramide <=> Lactosylceramide. alpha-D-Galactosyl-(1->4)-beta-D-galactosyl-(1->4)-beta-D-glucosyl-(1<->1)-ceramide + H2O <=> D-Galactose + Lactosylceramide (R03618, EC 3.2.1.22). Catalysed by alpha-galactosidase: ACKP2L_08295.
  trans-3-Chloroallyl aldehyde <=> trans-3-Chloro-2-propene-1-ol. trans-3-Chloro-2-propene-1-ol + NAD+ <=> trans-3-Chloroallyl aldehyde + NADH + H+ (R05233, EC 1.1.1.1). Catalysed by acetaldehyde dehydrogenase / alcohol dehydrogenase: adhE.
  cis-3-Chloroallyl aldehyde <=> cis-3-Chloro-2-propene-1-ol. cis-3-Chloro-2-propene-1-ol + NAD+ <=> cis-3-Chloroallyl aldehyde + NADH + H+ (R05234, EC 1.1.1.1). Catalysed by acetaldehyde dehydrogenase / alcohol dehydrogenase: adhE.
  Acyl-[acyl-carrier protein] + Malonyl-[acyl-carrier protein] <=> 3-Oxoacyl-[acyl-carrier protein] + CO2 + Acyl-carrier protein (R02768, EC 2.3.1.179). Catalysed by 3-oxoacyl-[acyl-carrier-protein] synthase II: fabF.

Other genes on the map:
  atpE (ACKP2L_06370): F-type H+-transporting ATPase subunit c [K02110]
  atpA (ACKP2L_06355): F-type H+/Na+-transporting ATPase subunit alpha [K02111; EC 7.1.2.2, 7.2.2.1]
  atpD (ACKP2L_06345): F-type H+/Na+-transporting ATPase subunit beta [K02112; EC 7.1.2.2, 7.2.2.1]

The pathway described above: Metabolic pathways - Oenococcus alcoholitolerans
KEGG pathway oao01100
Class: Pathway map

Modules complete in this genome:
  UDP-Galf biosynthesis, UDP-Glc => UDP-Galf (M01004)
